Glutathione metabolism in Cutibacterium acnes 266
Subsystem of 909952.3 (emmamglass/PATHGENN), a genome-scale metabolic model of Cutibacterium acnes 266. It holds 8 reactions and 7 genes.
The model file names no subsystems; reactions are grouped by the subsystem or pathway that their identifiers have in BiGG, VMH, KEGG or MetaCyc, so a group may be only a fragment of its pathway.
Gene identifiers with a prefix, such as llm:llmg_2331, appear to be sequence matches in KEGG and can belong to other species.

1. Glutathione Reductase (Nadph) (rxn32133_c), EC 1.6.4.2, 1.8.1.7
   Oxidized glutathione + NADPH + H+ ⇌ NADP + 2 GSH  (cytosol)
   Genes: llm:llmg_2331

2. Glutathione:L-Amino-Acid 5-Glutamyltransferase (rxn05952_c), EC 2.3.2.2
   L-Amino acid + GSH ⇌ (5-L-Glutamyl)-L-amino acid + Cys-Gly  (cytosol)
   Genes: hpaz:K756_11830

3. L-cysteinylglycine dipeptidase (rxn32991_c), EC 3.4.11.1, 3.4.11.2, 3.4.11.23
   Cys-Gly + H2O ⇌ Glycine + L-Cysteine  (cytosol)
   Genes: pac:PPA1627 or pav:TIA2EST22_03510 or pak:HMPREF0675_5043

4. Cytosol Aminopeptidase (rxn31689_c), EC 3.4.11.1, 3.4.11.2, 3.4.11.23
   R-S-Cysteinylglycine + H2O ⇌ R-S-Alanine + Glycine  (cytosol)
   Genes: pac:PPA1627 or pav:TIA2EST22_03510 or pak:HMPREF0675_5043

5. Glutathione Gamma-Glutamylaminopeptidase (rxn33431_c), EC 2.3.2.2, 3.4.19.13
   H2O + GSH ⇌ L-Glutamate + Cys-Gly  (cytosol)
   Genes: hpaz:K756_11830

6. (5-Glutamyl)-peptide:amino-acid 5-glutamyltransferase (rxn11997_c), EC 2.3.2.2
   R-S-Glutathione + H2O ⇌ R-S-Cysteinylglycine + L-Glutamate  (cytosol)
   Genes: hpaz:K756_11830

7. S-adenosylmethioninamine:cadaverine 3-aminopropyltransferase (rxn12049_c), EC 2.5.1.16
   Cadaverine + S-Adenosylmethioninamine ⇌ Aminopropylcadaverine + H+ + 5-Methylthioadenosine  (cytosol)
   Genes: pig:EGT29_20385

8. Isocitrate Dehydrogenase (Nadp+) (rxn33806_c), EC 1.1.1.42
   NADP + Isocitrate → NADPH + CO2 + 2-Oxoglutarate  (cytosol)
   Genes: pak:HMPREF0675_4792